AGORA2 Enterococcus faecium UAA430: Cell wall biosynthesis
Organism: Enterococcus faecium UAA430
57 reactions and 26 genes.

- N-Acetyl-beta-D-mannosaminyl-1,4-N-acetyl-D- glucosaminyldiphosphoundecaprenol + 45 CDPglycerol <=> 45 CMP + 45 H+ + Prenol-45n teichoic acid in the cytosol. CDP-glycerol polyglycerophosphate glycerophosphotransferase, no gene assigned.
- 45 D-alanine + 45 ATP + Prenol-45n teichoic acid => 45 AMP + 45 H2O + 45 Diphosphate + Prenol-45n teichoic acid-alanine substituted in the cytosol. D-alanine-polyphosphoribitol ligase, encoded by (UIW_RS07005 or UIW_RS07000) and UIW_RS07020 and UIW_RS07015 and UIW_RS07010.
- Peptidoglycan polymer (n-1 subunits) + Prenol-45n teichoic acid-alanine substituted <=> glycerol teichoic acid (n=45), linked, D-ala substituted + Undecaprenyl phosphate in the cytosol. Teichoic acid D-alanine substituted export, encoded by UIW_RS07445 and (UIW_RS15605 or UIW_RS07450).
- UDP-N-acetyl-alpha-D-glucosamine(2-) + Undecaprenyl phosphate => UMP + Undecaprenyl diphospho N-acetyl-glucosamine in the cytosol. UDP-N-acetylglucosamine:undecaprenylphosphate N-acetylglucosamine -1-phosphate transferase (EC 2.7.8.33), encoded by UIW_RS07395.
- H2O + 30 UDP-N-acetyl-D-galactosamine(2-) + 30 UDPglucose <=> minor teichoic acid (acetylgalactosamine glucose phosphate, n=30) + 30 UDP + 30 UMP in the cytosol. Minor teichoic acid synthesis (n=30), no gene assigned.
- UDP-N-acetylmuramoyl-L-alanyl-gamma-D-glutamyl-L-lysyl-D-alanyl-D-alanine + Undecaprenyl phosphate => Undecaprenyl-diphospho-N-acetylmuramoyl-L-alanyl-gamma-D-glutamyl-L-lysyl-D-alanyl-D-alanine + UMP in the cytosol. phospho-N-acetylmuramoyl-pentapeptide-transferase (gamma-glutamate) (EC 2.7.8.13), encoded by UIW_RS07230.
- Undecaprenyl-diphospho-N-acetylmuramoyl-L-alanyl-gamma-D-glutamyl-L-lysyl-D-alanyl-D-alanine + UDP-N-acetyl-alpha-D-glucosamine(2-) => H+ + Undecaprenyl-diphospho-N-acetylmuramoyl-(N-acetylglucosamine)-L-alanyl-gamma-D-glutamyl-L-lysyl-D-alanyl-D-alanine + UDP in the cytosol. UDP-N-acetylglucosamine-N-acetylmuramyl-(pentapeptide)pyrophosphoryl-undecaprenol N-acetylglucosamine transferase (EC 2.4.1.227), encoded by UIW_RS07240.
- ATP + Ammonium + Undecaprenyl-diphospho-N-acetylmuramoyl-(N-acetylglucosamine)-L-alanyl-gamma-D-glutamyl-L-lysyl-D-alanyl-D-alanine => ADP + H+ + phosphate + Undecaprenyl-diphospho-N-acetylmuramoyl-(N-acetylglucosamine)-L-alanyl-D-isoglutaminyl-L-lysyl-D-alanyl-D-alanine in the cytosol. glutamine synthetase (uaaGgla) (EC 6.3.1.2), encoded by UIW_RS06815.
- Undecaprenyl phosphate + UDP-N-acetylmuramoyl-L-alanyl-D-glutamyl-meso-2,6-diaminopimeloyl-D-alanyl-D-alanine => Undecaprenyl-diphospho-N-acetylmuramoyl-L-alanyl-D-glutamyl-meso-2,6-diaminopimeloyl-D-alanyl-D-alanine + UMP in the cytosol. phospho-N-acetylmuramoyl-pentapeptide-transferase (meso-2,6-diaminopimelate) (EC 2.7.8.13), encoded by UIW_RS07230.
- UDP-N-acetyl-alpha-D-glucosamine(2-) + Undecaprenyl-diphospho-N-acetylmuramoyl-L-alanyl-D-glutamyl-meso-2,6-diaminopimeloyl-D-alanyl-D-alanine => H+ + Undecaprenyl-diphospho-N-acetylmuramoyl-(N-acetylglucosamine)-L-ala-D-glu-meso-2,6-diaminopimeloyl-D-ala-D-ala + UDP in the cytosol. UDP-N-acetylglucosamine-N-acetylmuramyl-(pentapeptide)pyrophosphoryl-undecaprenol N-acetylglucosamine transferase (EC 2.4.1.227), encoded by UIW_RS07240.
- ATP + Ammonium + Undecaprenyl-diphospho-N-acetylmuramoyl-(N-acetylglucosamine)-L-ala-D-glu-meso-2,6-diaminopimeloyl-D-ala-D-ala => ADP + H+ + phosphate + Undecaprenyl-diphospho-N-acetylmuramoyl-(N-acetylglucosamine)-L-alanyl-D-glutaminyl-meso-2,6-diaminopimeloyl-D-alanyl-D-alanine in the cytosol. glutamine synthetase (uaagmda) (EC 6.3.1.2), encoded by UIW_RS06815.
- Peptidoglycan polymer (n-1 subunits) + H+ + Undecaprenyl-diphospho-N-acetylmuramoyl-(N-acetylglucosamine)-L-ala-D-glu-meso-2,6-diaminopimeloyl-D-ala-D-ala => Peptidoglycan polymer (n subunits) + CO2 + Undecaprenyl diphosphate in the cytosol. Peptidoglycan subunit synthesis, encoded by UIW_RS12905 or UIW_RS10330 or UIW_RS06450.
- H2O + Undecaprenyl diphosphate => H+ + phosphate + Undecaprenyl phosphate in the cytosol. undecaprenyl-diphosphatase (EC 3.6.1.27), encoded by UIW_RS10670.
- Peptidoglycan polymer (n-1 subunits) + Prenol-45n teichoic acid-glucose substituted <=> glycerol teichoic acid (n=45), linked, glucose substituted + Undecaprenyl phosphate in the cytosol. Teichoic acid glucose substituted export, encoded by UIW_RS07445 and (UIW_RS15605 or UIW_RS07450).
- Peptidoglycan polymer (n-1 subunits) + Prenol-45n teichoic acid <=> glycerol teichoic acid (n=45), linked, unsubstituted + Undecaprenyl phosphate in the cytosol. Teichoic acid unsubstituted export, encoded by UIW_RS07445 and (UIW_RS15605 or UIW_RS07450).
- Prenol-45n teichoic acid + 45 UDPglucose <=> 45 H+ + Prenol-45n teichoic acid-glucose substituted + 45 UDP in the cytosol. Polyglycerol-phosphate alpha-glucosyltransferase, no gene assigned.
- Acetyl-CoA + D-Glucosamine 1-phosphate => N-Acetyl-D-glucosamine 1-phosphate + CoA + H+ in the cytosol. glucosamine-1-phosphate N-acetyltransferase (EC 2.3.1.157), encoded by 1158638.3.542_5_4.peg.
- ATP + Ammonium + Undecaprenyl-diphospho-N-acetylmuramoyl-(N-acetylglucosamine)-L-alanyl-D-glutamyl-L-lysyl-D-alanyl-D-alanine => ADP + H+ + phosphate + Undecaprenyl-diphospho-N-acetylmuramoyl-(N-acetylglucosamine)-L-alanyl-D-glutaminyl-L-lysyl-D-alanyl-D-alanine in the cytosol. glutamine synthetase (uaaAgld) (EC 6.3.1.2), encoded by UIW_RS06815.
- Glycerol 3-phosphate + fa6coa,Iso-C16:0 CoA Isohexadecanoyl-CoA <=> 1-hexadecanoyl-sn-glycerol 3-phosphate + CoA in the cytosol. Hexadecanoyl(palmitoyl)-glycerol-3-phosphate O-acyltransferase, encoded by UIW_RS11190 and UIW_RS03750.
- 1,2-Diisoheptadecanoyl-sn-glycerol + UDPglucose <=> H+ + Monoglucosyl-1,2 diisoheptadecanoylglycerol + UDP in the cytosol. isoheptadecanoyl-UDP-glucosyltransferase (monoglucosyl), no gene assigned.
- Monoglucosyl-1,2 diisoheptadecanoylglycerol + UDPglucose <=> Diglucosyl-1,2 diisoheptadecanoylglycerol + H+ + UDP in the cytosol. isoheptadecanoyl-UDP-glucosyltransferase (diglucosyl), no gene assigned.
- 24 CDPglycerol + Diglucosyl-1,2 diisoheptadecanoylglycerol <=> 24 CMP + 24 H+ + Isoheptadecanoyllipoteichoic acid (n=24), linked, unsubstituted in the cytosol. isoheptadecanoyl-lipoteichoic acid synthesis (n=24), linked, unsubstituted (EC 2.7.8.12), no gene assigned.
- Isoheptadecanoyllipoteichoic acid (n=24), linked, unsubstituted + 24 UDPglucose <=> 24 H+ + Isoheptadecanoyllipoteichoic acid (n=24), linked, glucose substituted + 24 UDP in the cytosol. Isoheptadecanoyl-lipoteichoic acid synthesis n=24 linked glucose substituted, no gene assigned.
- 24 D-alanine + 24 ATP + Isoheptadecanoyllipoteichoic acid (n=24), linked, unsubstituted => 24 AMP + 24 H2O + Isoheptadecanoyllipoteichoic acid (n=24), linked, D-alanine substituted + 24 Diphosphate in the cytosol. Isoheptadecanoyl-lipoteichoic acid synthesis n=24 unlinked D-alanine substituted, encoded by UIW_RS07020.
- Isoheptadecanoyllipoteichoic acid (n=24), linked, unsubstituted + 24 UDP-N-acetyl-alpha-D-glucosamine(2-) <=> 24 H+ + Isoheptadecanoyllipoteichoic acid (n=24), linked, N-acetyl-D-glucosamine + 24 UDP in the cytosol. isoheptadecanoyl-lipoteichoic acid synthesis (n=24), linked, N-acetylglucosamine substituted (EC 2.7.8.-), encoded by UIW_RS07395.
- D-Glucosamine 1-phosphate <=> D-Glucosamine 6-phosphate in the cytosol. phosphoglucosamine mutase (EC 5.4.2.10), encoded by 1158638.3.1142_3.peg or 1158638.3.2272_3.peg.
- Glycerol 3-phosphate + Stearoyl-CoA (n-C18:0CoA) => 1-octadecanoyl-sn-glycerol 3-phosphate + CoA in the cytosol. Stearoyl-glycerol-3-phosphate O-acyltransferase, encoded by UIW_RS11190 and UIW_RS03750.
- 1,2-Diacyl-sn-glycerol (dioctadecanoyl, n-C18:0) + UDPglucose => H+ + Monoglucosyl-1,2 distearoylglycerol + UDP in the cytosol. Stearoyl-UDP-glucosyltransferase monoglucosyl, no gene assigned.
- Monoglucosyl-1,2 distearoylglycerol + UDPglucose => Diglucosyl-1,2 distearoylglycerol + H+ + UDP in the cytosol. Stearoyl-UDP-glucosyltransferase diglucosyl, no gene assigned.
- 24 CDPglycerol + Diglucosyl-1,2 distearoylglycerol <=> 24 CMP + 24 H+ + Stearoyllipoteichoic acid (n=24), linked, unsubstituted in the cytosol. stearoyl-lipoteichoic acid synthesis (n=24), linked, unsubstituted (EC 2.7.8.12), no gene assigned.
- Stearoyllipoteichoic acid (n=24), linked, unsubstituted + 24 UDPglucose <=> 24 H+ + Stearoyllipoteichoic acid (n=24), linked, glucose substituted + 24 UDP in the cytosol. Stearoyl-lipoteichoic acsd synthesis n=24 linked glucose substituted, no gene assigned.
- 24 D-alanine + 24 ATP + Stearoyllipoteichoic acid (n=24), linked, unsubstituted => 24 AMP + 24 H2O + 24 Diphosphate + Stearoyllipoteichoic acid (n=24), linked, D-alanine substituted in the cytosol. Stearoyl-lipoteichoic acid synthesis n=24 unlinked D-alanine substituted, encoded by UIW_RS07020.
- Stearoyllipoteichoic acid (n=24), linked, unsubstituted + 24 UDP-N-acetyl-alpha-D-glucosamine(2-) <=> 24 H+ + Stearoyllipoteichoic acid (n=24), linked, N-acetyl-D-glucosamine + 24 UDP in the cytosol. stearoyl-lipoteichoic acid synthesis (n=24), linked, N-acetylglucosamine substituted (EC 2.7.8.-), encoded by UIW_RS07395.
- Glycerol 3-phosphate + Tetradecanoyl-CoA (n-C14:0CoA) <=> 1-tetradecanoyl-sn-glycerol 3-phosphate + CoA in the cytosol. Tetradecanoyl-CoA(myristoyl)-glycerol-3-phosphate O-acyltransferase, encoded by UIW_RS11190 and UIW_RS03750.
- dTDP-4-dehydro-6-deoxy-alpha-D-glucose(2-) => dTDP-4-dehydro-6-deoxy-L-mannose(2-) in the cytosol. DTDP-4-Dehydrorhamnose 3, 5-Epimerase (EC 5.1.3.13), encoded by UIW_RS07420.
- 24 CDPglycerol + Diglucosyl-1,2 dianteisoheptadecanoylglycerol <=> Anteisoheptadecanoyllipoteichoic acid (n=24), linked, unsubstituted + 24 CMP + 24 H+ in the cytosol. anteisoheptadecanoyl-lipoteichoic acid synthesis (n=24), linked, unsubstituted (EC 2.7.8.12), no gene assigned.
- Anteisoheptadecanoyllipoteichoic acid (n=24), linked, unsubstituted + 24 UDPglucose <=> Anteisoheptadecanoyllipoteichoic acid (n=24), linked, glucose substituted + 24 H+ + 24 UDP in the cytosol. Anteisoheptadecanoyl-lipoteichoic acid synthesis n=24 linked glucose substituted, no gene assigned.
- Anteisoheptadecanoyllipoteichoic acid (n=24), linked, unsubstituted + 24 D-alanine + 24 ATP => Anteisoheptadecanoyllipoteichoic acid (n=24), linked, D-alanine substituted + 24 AMP + 24 H2O + 24 Diphosphate in the cytosol. Anteisoheptadecanoyl-lipoteichoic acid synthesis n=24 unlinked D-alanine substituted, encoded by UIW_RS07020.
- Anteisoheptadecanoyllipoteichoic acid (n=24), linked, unsubstituted + 24 UDP-N-acetyl-alpha-D-glucosamine(2-) <=> Anteisoheptadecanoyllipoteichoic acid (n=24), linked, N-acetyl-D-glucosamine + 24 H+ + 24 UDP in the cytosol. anteisoheptadecanoyl-lipoteichoic acid synthesis (n=24), linked, N-acetylglucosamine substituted (EC 2.7.8.-), encoded by UIW_RS07395.
- 24 D-alanine + 24 ATP + Myristoyllipoteichoic acid (n=24), linked, unsubstituted => 24 AMP + 24 H2O + Myristoyllipoteichoic acid (n=24), linked, D-alanine substituted + 24 Diphosphate in the cytosol. Myristoyl-lipoteichoic acid synthesis n=24 unlinked D-alanine substituted, encoded by UIW_RS07020.
- 24 D-alanine + 24 ATP + Palmitoyllipoteichoic acid (n=24), linked, unsubstituted => 24 AMP + 24 H2O + Palmitoyllipoteichoic acid (n=24), linked, D-alanine substituted + 24 Diphosphate in the cytosol. Palmitoyl-lipoteichoic acid synthesis n=24 unlinked D-alanine substituted, encoded by UIW_RS07020.
- Anteisopentadecanoyllipoteichoic acid (n=24), linked, unsubstituted + 24 D-alanine + 24 ATP => Anteisopentadecanoyllipoteichoic acid (n=24), linked, D-alanine substituted + 24 AMP + 24 H2O + 24 Diphosphate in the cytosol. Anteisopentadecanoyl-lipoteichoic acid synthesis n=24 unlinked D-alanine substituted, encoded by UIW_RS07020.
- 24 D-alanine + 24 ATP + Isotetradecanoyllipoteichoic acid (n=24), linked, unsubstituted => 24 AMP + 24 H2O + Isotetradecanoyllipoteichoic acid (n=24), linked, D-alanine substituted + 24 Diphosphate in the cytosol. Isotetradecanoyl-lipoteichoic acid synthesis n=24 unlinked D-alanine substituted, encoded by UIW_RS07020.
- 24 D-alanine + 24 ATP + Isopentadecanoyllipoteichoic acid (n=24), linked, unsubstituted => 24 AMP + 24 H2O + Isopentadecanoyllipoteichoic acid (n=24), linked, D-alanine substituted + 24 Diphosphate in the cytosol. Isopentadecanoyl-lipoteichoic acid synthesis n=24 unlinked D-alanine substituted, encoded by UIW_RS07020.
- 24 D-alanine + 24 ATP + Isohexadecanoyllipoteichoic acid (n=24), linked, unsubstituted => 24 AMP + 24 H2O + Isohexadecanoyllipoteichoic acid (n=24), linked, D-alanine substituted + 24 Diphosphate in the cytosol. Isohexadecanoyl-lipoteichoic acid synthesis n=24 unlinked D-alanine substituted, encoded by UIW_RS07020.
- Myristoyllipoteichoic acid (n=24), linked, unsubstituted + 24 UDP-N-acetyl-alpha-D-glucosamine(2-) <=> 24 H+ + Myristoyllipoteichoic acid (n=24), linked, N-acetyl-D-glucosamine + 24 UDP in the cytosol. myristoyl-lipoteichoic acid synthesis (n=24), linked, N-acetylglucosamine substituted (EC 2.7.8.-), encoded by UIW_RS07395.
- Palmitoyllipoteichoic acid (n=24), linked, unsubstituted + 24 UDP-N-acetyl-alpha-D-glucosamine(2-) <=> 24 H+ + Palmitoyllipoteichoic acid (n=24), linked, N-acetyl-D-glucosamine + 24 UDP in the cytosol. palmitoyl-lipoteichoic acid synthesis (n=24), linked, N-acetylglucosamine substituted (EC 2.7.8.-), encoded by UIW_RS07395.
- Anteisopentadecanoyllipoteichoic acid (n=24), linked, unsubstituted + 24 UDP-N-acetyl-alpha-D-glucosamine(2-) <=> Anteisopentadecanoyllipoteichoic acid (n=24), linked, N-acetyl-D-glucosamine + 24 H+ + 24 UDP in the cytosol. anteisopentadecanoyl-lipoteichoic acid synthesis (n=24), linked, N-acetylglucosamine substituted (EC 2.7.8.-), encoded by UIW_RS07395.
- Isotetradecanoyllipoteichoic acid (n=24), linked, unsubstituted + 24 UDP-N-acetyl-alpha-D-glucosamine(2-) <=> 24 H+ + Isotetradecanoyllipoteichoic acid (n=24), linked, N-acetyl-D-glucosamine + 24 UDP in the cytosol. isotetradecanoyl-lipoteichoic acid synthesis (n=24), linked, N-acetylglucosamine substituted (EC 2.7.8.-), encoded by UIW_RS07395.
- Isopentadecanoyllipoteichoic acid (n=24), linked, unsubstituted + 24 UDP-N-acetyl-alpha-D-glucosamine(2-) <=> 24 H+ + Isopentadecanoyllipoteichoic acid (n=24), linked, N-acetyl-D-glucosamine + 24 UDP in the cytosol. isopentadecanoyl-lipoteichoic acid synthesis (n=24), linked, N-acetylglucosamine substituted (EC 2.7.8.-), encoded by UIW_RS07395.
- Isohexadecanoyllipoteichoic acid (n=24), linked, unsubstituted + 24 UDP-N-acetyl-alpha-D-glucosamine(2-) <=> 24 H+ + Isohexadecanoyllipoteichoic acid (n=24), linked, N-acetyl-D-glucosamine + 24 UDP in the cytosol. isohexadecanoyl-lipoteichoic acid synthesis (n=24), linked, N-acetylglucosamine substituted (EC 2.7.8.-), encoded by UIW_RS07395.
- H+ + NADPH + UDP-N-acetyl-3-O-(1-carboxyvinyl)-D-glucosamine => NADP+ + UDP-N-acetylmuramate in the cytosol. UDP-N-acetylenolpyruvoylglucosamine reductase (EC 1.1.1.158), encoded by UIW_RS13660.
- L-alanine + ATP + UDP-N-acetylmuramate => ADP + H+ + phosphate + UDP-N-acetylmuramoyl-L-alanine in the cytosol. UDP-N-acetylmuramoyl-L-alanine synthetase (EC 6.3.2.8), encoded by UIW_RS09245.
- ATP + D-Glutamate + UDP-N-acetylmuramoyl-L-alanine => ADP + H+ + phosphate + UDP-N-acetylmuramoyl-L-alanyl-D-glutamate in the cytosol. UDP-N-acetylmuramoyl-L-alanyl-D-glutamate synthetase (EC 6.3.2.9), encoded by UIW_RS07235.
- meso-2,6-Diaminoheptanedioate + ATP + UDP-N-acetylmuramoyl-L-alanyl-D-glutamate => ADP + H+ + phosphate + UDP-N-acetylmuramoyl-L-alanyl-D-gamma-glutamyl-meso-2,6-diaminopimelate in the cytosol. UDP-N-acetylmuramoyl-L-alanyl-D-glutamyl-meso-2,6-diaminopimelate synthetase (EC 6.3.2.13), no gene assigned.
- D-Alanyl-D-alanine + ATP + UDP-N-acetylmuramoyl-L-alanyl-D-gamma-glutamyl-meso-2,6-diaminopimelate => ADP + H+ + phosphate + UDP-N-acetylmuramoyl-L-alanyl-D-glutamyl-meso-2,6-diaminopimeloyl-D-alanyl-D-alanine in the cytosol. UDP-N-acetylmuramoyl-L-alanyl-D-glutamyl-meso-2,6-diaminopimeloyl-D-alanyl-D-alanine synthetase (EC 6.3.2.15), no gene assigned.
- Farnesyl diphosphate + 8 Isopentenyl diphosphate => 8 Diphosphate + Undecaprenyl diphosphate in the cytosol. Undecaprenyl diphosphate synthase (EC 2.5.1.31), encoded by UIW_RS08725.